Toluene degradation in Arthrobacter sp. (strain FB24)
Subsystem of Path2Models BMID000000141785, a genome-scale metabolic model of Arthrobacter sp. (strain FB24). It holds 9 reactions and 12 genes.
The model assigns no subsystems; reactions are grouped by the KEGG pathway of their KEGG reaction, so a group may be only a fragment of its pathway. Arrows are two-way because the pipeline did not curate directions.

reaction | equation | compartment | EC | gene rule | PMID
MNXR59821_i: 4-Methylcatechol:oxygen 1,2-oxidoreductase(decyclizing) | 2 H(+) + 3-methyl-cis,cis-muconate ⇌ dioxygen + 4-methylcatechol | intracellular | 1.13.11.1 | Arth_1933 | -
MNXR17450_i: R07665 | H2O + 3-hydroxybenzyl alcohol + NAD(+) ⇌ H(+) + NADH(2-) + 3-phenylphenol + dioxygen | intracellular | 1.14.13.- | Arth_1300 | -
MNXR15359_i: 3-Cresol,NADPH:oxogen oxidoreductase (2-hydroxylating) | H(+) + 3-phenylphenol + dioxygen + NADPH ⇌ 3-methylcatechol + H2O + NADP(+) | intracellular | 1.14.13.7 | Arth_3519 | -
MNXR7592_i: toluene,NADH:oxygen oxidoreductase (1,2-hydroxylating) | H(+) + NADH(2-) + dioxygen + toluene ⇌ toluene-cis-1,2-dihydrodiol + NAD(+) | intracellular | 1.14.12.11 | Arth_1999 or Arth_2105 or Arth_4345 | -
MNXR17448_i: R07663 | dioxygen + toluene-4-sulfonate ⇌ sulfate + 4-methylphenol | intracellular | 1.14.13.- | Arth_1300 | -
MNXR58015_i: dienelactone hydrolase | H2O + 3-Chloro-2-methyldienelactone ⇌ H(+) + 3-chloro-2-methyl-maleylacetate | intracellular | 3.1.1.45 | Arth_0598 or Arth_3272 | -
MNXR10797_i: dienelactone hydrolase | H2O + 2-chloro-5-methyl-dienelactone ⇌ H(+) + 2-chloro-5-methyl-maleylacetate | intracellular | 3.1.1.-, 3.1.1.45 | Arth_0598 or Arth_3272 | -
MNXR16220_i: R05599 | H2O + (E)-2-benzylidenesuccinyl-CoA(5-) ⇌ 2-carboxymethyl-3-hydroxyphenylpropionyl-CoA | intracellular | 4.2.1.- | MetaCyc_GHIF_1105_MONOMER or MetaCyc_GHIF_1900_MONOMER or MetaCyc_GHIF_3326_MONOMER | -
MNXR18705_i: 3-methyl-5-oxo-2,5-dihydrofuran-2-acetate delta3-delat2-isomerase | 4-carboxylatomethyl-3-methylbut-2-en-1,4-olide(1-) ⇌ 4-methyl-3-oxoadipate-enol-lactone | intracellular | 5.3.3.-, 5.3.3.4, 5.5.1.- | MetaCyc_GHIF_1975_MONOMER | -